# Cardiolipin Biosynthesis CL(i-13:0/i-21:0/a-13:0/i-16:0)[rac] (SMP0485242)

Organism: Homo sapiens
Category: Metabolite Pathway / Metabolic

## Description
Cardiolipin (CL) is an important component of the inner mitochondrial membrane where it constitutes about 20% of the total lipid composition. It is essential for the optimal function of numerous enzymes that are involved in mitochondrial energy metabolism (Wikipedia). Cardiolipin biosynthesis occurs mainly in the mitochondria, but there also exists an alternative synthesis route for CDP-diacylglycerol that takes place in the endoplasmic reticulum. This second route may supplement this pathway. All membrane-localized enzymes are coloured dark green in the image. First, dihydroxyacetone phosphate (or glycerone phosphate) from glycolysis is used by the cytosolic enzyme glycerol-3-phosphate dehydrogenase [NAD(+)] to synthesize sn-glycerol 3-phosphate. Second, the mitochondrial outer membrane enzyme glycerol-3-phosphate acyltransferase esterifies an acyl-group to the sn-1 position of sn-glycerol 3-phosphate to form 1-acyl-sn-glycerol 3-phosphate (lysophosphatidic acid or LPA). Third, the enzyme 1-acyl-sn-glycerol-3-phosphate acyltransferase converts LPA into phosphatidic acid (PA or 1,2-diacyl-sn-glycerol 3-phosphate) by esterifying an acyl-group to the sn-2 position of the glycerol backbone. PA is then transferred to the inner mitochondrial membrane to continue cardiolipin synthesis. Fourth, magnesium-dependent phosphatidate cytidylyltransferase catalyzes the conversion of PA into CDP-diacylglycerol. Fifth, CDP-diacylglycerol--glycerol-3-phosphate 3-phosphatidyltransferase synthesizes phosphatidylglycerophosphate (PGP). Sixth, phosphatidylglycerophosphatase and protein-tyrosine phosphatase dephosphorylates PGP to form phosphatidylglycerol (PG). Last, cardiolipin synthase catalyzes the synthesis of cardiolipin by transferring a phosphatidyl group from a second CDP-diacylglycerol to PG. It requires a divalent metal cation cofactor.

## Reactions among these elements
1. Dihydroxyacetone phosphate + NADH => Glycerol 3-phosphate + NAD; catalyst: Glycerol-3-phosphate dehydrogenase [NAD(+)], cytoplasmic (GPD1)
2. Isotridecanoyl-CoA + Glycerol 3-phosphate => Coenzyme A + LysoPA(i-13:0/0:0); catalyst: Glycerol-3-phosphate acyltransferase (GPAM)
3. LysoPA(i-13:0/0:0) + Isoheneicosanoyl-CoA => PA(i-13:0/i-21:0) + Coenzyme A; catalyst: 1-Acyl-sn-glycerol-3-phosphate acyltransferase epsilon (AGPAT5)
4. Cytidine triphosphate + PA(i-13:0/i-21:0) => Pyrophosphate + CDP-DG(i-13:0/i-21:0); catalyst: Phosphatidate cytidylyltransferase 2 (CDS2)
5. CDP-DG(i-13:0/i-21:0) + Glycerol 3-phosphate => PGP(i-13:0/i-21:0) + Cytidine monophosphate; catalyst: CDP-diacylglycerol--glycerol-3-phosphate 3-phosphatidyltransferase, mitochondrial (PGS1)

## Proteins
Glycerol-3-phosphate dehydrogenase [NAD(+)], cytoplasmic (GPD1, P21695); 1-Acyl-sn-glycerol-3-phosphate acyltransferase epsilon (AGPAT5, Q9NUQ2); Phosphatidate cytidylyltransferase 2 (CDS2, O95674); CDP-diacylglycerol--glycerol-3-phosphate 3-phosphatidyltransferase, mitochondrial (PGS1, Q32NB8); Phosphatidylglycerophosphatase and protein-tyrosine phosphatase 1 (PTPMT1, Q8WUK0); Cardiolipin synthase (CRLS1, Q9UJA2); Glycerol-3-phosphate acyltransferase

## Genes in the diagram
GPAM

## Metabolites
CDP-DG(a-13:0/i-16:0); CDP-DG(i-13:0/i-21:0); Coenzyme A; Cytidine monophosphate; Cytidine triphosphate; Dihydroxyacetone phosphate; Glycerol 3-phosphate; Hydrogen Ion; Isoheneicosanoyl-CoA; Isotridecanoyl-CoA; LysoPA(i-13:0/0:0); NAD; NADH; PA(i-13:0/i-21:0); PG(16:0/16:0); PGP(i-13:0/i-21:0); Phosphate; Pyrophosphate; Water

## References
PMID 16678169, PMID 21173190, PMID 22409430, PMID 18238778, PMID 24549054, PMID 7772607, PMID 14702039, PMID 17974005